# Base excision repair - Endosymbiont of Euscepes postfasciatus
KEGG pathway eeu03410
Organism: Endosymbiont of Euscepes postfasciatus (Prokaryotes > Bacteria > other Gammaproteobacteria > unclassified Gammaproteobacteria)
Derived from the reference map by orthology, which does not show that the pathway is active here.
Only part of this genome's gene assignments is listed here.
Class: Genetic Information Processing > Replication and repair

## Genes
  xthA (NAREPO1_02160): exodeoxyribonuclease III [K01142; EC 3.1.11.2]
  ligA (NAREPO1_01000): DNA ligase (NAD+) [K01972; EC 6.5.1.2]
  ung (NAREPO1_02360): uracil-DNA glycosylase [K03648; EC 3.2.2.27]
